One subsystem of KBase model GCF_000237065.1, a genome-scale metabolic model of Pseudomonas ogarae: 7 reactions and 21 genes.
The model file names no subsystems; reactions are grouped by the subsystem or pathway that their identifiers have in BiGG, VMH, KEGG or MetaCyc, so a group may be only a fragment of its pathway.

reaction | equation | compartment | EC | gene rule | PMID
(S)-3-Hydroxybutanoyl-CoA:NAD+ oxidoreductase | NAD + (S)-3-Hydroxybutyryl-CoA <-> NADH + H+ + Acetoacetyl-CoA | cytosol | 1.1.1.211, 1.1.1.35 | PSF113_RS37405 and PSF113_RS50625 and PSF113_RS51245 and PSF113_RS31730 and PSF113_RS58100 and PSF113_RS47655 | -
Acetyl-CoA:acetyl-CoA C-acetyltransferase | 2 Acetyl-CoA <-> CoA + Acetoacetyl-CoA | cytosol | 2.3.1.9 | (PSF113_RS44820 and PSF113_RS51250 and PSF113_RS38530 and PSF113_RS47660 and PSF113_RS47385 and PSF113_RS46620 and PSF113_RS50620 and PSF113_RS47595 and PSF113_RS33715) or (PSF113_RS44820 and PSF113_RS51250 and PSF113_RS38530 and PSF113_RS47660 and PSF113_RS47385 and PSF113_RS46620 and PSF113_RS50620 and PSF113_RS48005 and PSF113_RS33715) | -
acyl-CoA dehydrogenase (octanoyl-CoA) | NADH + H+ + (2E)-Octenoyl-CoA -> NAD + Octanoyl-CoA | cytosol | - | PSF113_RS47685 and PSF113_RS47695 | -
acyl-CoA dehydrogenase (tetradecanoyl-CoA) | NADH + H+ + (2E)-Tetradecenoyl-CoA -> NAD + Myristoyl-CoA | cytosol | - | PSF113_RS47685 and PSF113_RS47695 | -
(S)-3-Hydroxybutanoyl-CoA 3-epimerase | (S)-3-Hydroxybutyryl-CoA <-> (R)-3-Hydroxybutanoyl-CoA | cytosol | 5.1.2.3 | PSF113_RS50625 and PSF113_RS31730 and PSF113_RS51245 | -
(S)-3-Hydroxybutanoyl-CoA hydro-lyase | (S)-3-Hydroxybutyryl-CoA <-> H2O + Crotonyl-CoA | cytosol | 4.2.1.-, 4.2.1.17, 4.2.1.55 | PSF113_RS47500 and PSF113_RS50625 and PSF113_RS31730 and PSF113_RS47690 | -
Butanoyl-CoA:oxygen 2-oxidoreductase | Crotonyl-CoA + FADH2 -> FAD + H+ + Butyryl-CoA | cytosol | 1.3.3.6, 1.3.8.1, 1.3.99.- | PSF113_RS50105 | -

Genes: PSF113_RS37405, PSF113_RS50625, PSF113_RS51245, PSF113_RS31730, PSF113_RS58100, PSF113_RS47655, PSF113_RS44820, PSF113_RS51250, PSF113_RS38530, PSF113_RS47660, PSF113_RS47385, PSF113_RS46620, PSF113_RS50620, PSF113_RS47595, PSF113_RS33715, PSF113_RS48005, PSF113_RS47685, PSF113_RS47695, PSF113_RS50105, PSF113_RS47500, PSF113_RS47690

Subsystem: Fatty Acid Degradation